Polycyclic aromatic hydrocarbon degradation in Ruminococcus albus (strain ATCC 27210 / DSM 20455 / JCM 14654 / NCDO 2250 / 7)
Subsystem of Path2Models BMID000000141664, a genome-scale metabolic model of Ruminococcus albus (strain ATCC 27210 / DSM 20455 / JCM 14654 / NCDO 2250 / 7). It holds 3 reactions and 2 genes.
The model assigns no subsystems; reactions are grouped by the KEGG pathway of their KEGG reaction, so a group may be only a fragment of its pathway. Arrows are two-way because the pipeline did not curate directions.

1. R05657, EC 2.1.1.-
   1-phenanthrol + CH3-R <=> L-argininium(1+) + 1-methoxyphenanthrene  (intracellular)
   Genes: Rumal_0563 or Rumal_2234
   KEGG R05657

2. R09180, EC 2.1.1.-
   CH3-R + 1-Hydroxy-6-methoxypyrene <=> 1,6-Dimethoxypyrene + L-argininium(1+)  (intracellular)
   Genes: Rumal_0563 or Rumal_2234
   KEGG R09180

3. R09177, EC 2.1.1.-
   H(+) + S-adenosyl-L-homocysteine + 1-Methoxypyrene <=> S-adenosyl-L-methionine + 1-Hydroxypyrene  (intracellular)
   Genes: Rumal_0563 or Rumal_2234
   KEGG R09177